# Biosynthesis of nucleotide sugars - Sinorhizobium meliloti AK83
KEGG pathway smk01250
Organism: Sinorhizobium meliloti AK83 (Prokaryotes > Bacteria > Alphaproteobacteria > Sinorhizobium)
The steps and any description are KEGG's general ones. This genome's genes are matched to them by orthology.
Class: Pathway map

UDP-MurNAc biosynthesis, Fru-6P => UDP-MurNAc (module M00995, complete in this genome):
(1) D-Fructose 6-phosphate => D-Glucosamine 6-phosphate. L-Glutamine + D-Fructose 6-phosphate <=> L-Glutamate + D-Glucosamine 6-phosphate (R00768, EC 2.6.1.16). Catalysed by glutamine---fructose-6-phosphate transaminase (isomerizing): Sinme_1560, Sinme_3529, Sinme_6315.
(2) D-Glucosamine 6-phosphate => alpha-D-Glucosamine 1-phosphate. alpha-D-Glucosamine 1-phosphate <=> D-Glucosamine 6-phosphate (R02060, EC 5.4.2.10). Catalysed by phosphoglucosamine mutase: Sinme_2789.
(3) alpha-D-Glucosamine 1-phosphate => N-Acetyl-alpha-D-glucosamine 1-phosphate. Acetyl-CoA + alpha-D-Glucosamine 1-phosphate <=> CoA + N-Acetyl-alpha-D-glucosamine 1-phosphate (R05332, EC 2.3.1.157). Catalysed by bifunctional UDP-N-acetylglucosamine pyrophosphorylase / glucosamine-1-phosphate N-acetyltransferase: Sinme_1561.
(4) N-Acetyl-alpha-D-glucosamine 1-phosphate => UDP-N-acetyl-alpha-D-glucosamine. UTP + N-Acetyl-alpha-D-glucosamine 1-phosphate <=> Diphosphate + UDP-N-acetyl-alpha-D-glucosamine (R00416, EC 2.7.7.23). Catalysed by bifunctional UDP-N-acetylglucosamine pyrophosphorylase / glucosamine-1-phosphate N-acetyltransferase: Sinme_1561.
(5) UDP-N-acetyl-alpha-D-glucosamine => UDP-N-acetyl-3-(1-carboxyvinyl)-D-glucosamine. Phosphoenolpyruvate + UDP-N-acetyl-alpha-D-glucosamine <=> UDP-N-acetyl-3-(1-carboxyvinyl)-D-glucosamine + Orthophosphate (R00660, EC 2.5.1.7). Catalysed by UDP-N-acetylglucosamine 1-carboxyvinyltransferase: Sinme_0298.
(6) UDP-N-acetyl-3-(1-carboxyvinyl)-D-glucosamine => UDP-N-acetylmuramate. UDP-N-acetylmuramate + NAD+ <=> UDP-N-acetyl-3-(1-carboxyvinyl)-D-glucosamine + NADH + H+ (R03191, EC 1.3.1.98). Catalysed by UDP-N-acetylmuramate dehydrogenase: Sinme_2154. Alternatively: UDP-N-acetylmuramate + NADP+ <=> UDP-N-acetyl-3-(1-carboxyvinyl)-D-glucosamine + NADPH + H+ (R03192, EC 1.3.1.98). Catalysed by UDP-N-acetylmuramate dehydrogenase: Sinme_2154.

dTDP-L-Rha biosynthesis, Glc-1P => dTDP-L-Rha (module M00793, complete in this genome):
(1) D-Glucose 1-phosphate => dTDP-glucose. dTTP + D-Glucose 1-phosphate <=> Diphosphate + dTDP-glucose (R02328, EC 2.7.7.24). Catalysed by glucose-1-phosphate thymidylyltransferase: Sinme_4807, Sinme_5149.
(2) dTDP-glucose => dTDP-4-oxo-6-deoxy-D-glucose. dTDP-glucose <=> dTDP-4-oxo-6-deoxy-D-glucose + H2O (R06513, EC 4.2.1.46). Catalysed by dTDP-glucose 4,6-dehydratase: Sinme_4805, Sinme_5151.
(3) dTDP-4-oxo-6-deoxy-D-glucose <=> dTDP-4-dehydro-beta-L-rhamnose (R06514, EC 5.1.3.13). Catalysed by dTDP-4-dehydrorhamnose 3,5-epimerase: Sinme_4470, Sinme_4806, Sinme_5150.
(4) dTDP-4-dehydro-beta-L-rhamnose => dTDP-L-rhamnose. dTDP-L-rhamnose + NADP+ <=> dTDP-4-dehydro-beta-L-rhamnose + NADPH + H+ (R02777, EC 1.1.1.133). Catalysed by dTDP-4-dehydrorhamnose reductase: Sinme_4804, Sinme_5152.

UDP-Glc biosynthesis, Glc => UDP-Glc (module M00549, complete in this genome):
(1) alpha-D-Glucose => alpha-D-Glucose 6-phosphate. ATP + alpha-D-Glucose <=> ADP + alpha-D-Glucose 6-phosphate (R01786, EC 2.7.1.2). Catalysed by glucokinase: Sinme_3489.
(2) alpha-D-Glucose 6-phosphate => D-Glucose 1-phosphate. D-Glucose 1-phosphate <=> alpha-D-Glucose 6-phosphate (R00959, EC 5.4.2.2). Catalysed by phosphoglucomutase: Sinme_2901.
(3) D-Glucose 1-phosphate => UDP-glucose. UTP + D-Glucose 1-phosphate <=> Diphosphate + UDP-glucose (R00289, EC 2.7.7.9). Catalysed by UTP--glucose-1-phosphate uridylyltransferase: Sinme_2862, Sinme_4630.

UDP-Xyl/L-Ara biosynthesis, UDP-Glc => UDP-Xyl => UDP-L-Ala (module M00997, complete in this genome):
(1) UDP-glucose => UDP-glucuronate. UDP-glucose + H2O + 2 NAD+ <=> UDP-glucuronate + 2 NADH + 2 H+ (R00286, EC 1.1.1.22). Catalysed by UDPglucose 6-dehydrogenase: Sinme_0876.
(2) UDP-glucuronate => UDP-D-xylose. UDP-glucuronate <=> UDP-D-xylose + CO2 (R01384, EC 4.1.1.35). Catalysed by UDP-glucuronate decarboxylase: Sinme_3726, Sinme_3934.
(3) UDP-D-xylose <=> UDP-L-arabinose. UDP-L-arabinose <=> UDP-D-xylose (R01473, EC 5.1.3.5). Catalysed by UDP-arabinose 4-epimerase: Sinme_3725.

UDP-Galf biosynthesis, UDP-Glc => UDP-Galf (module M01004, complete in this genome):
(1) UDP-glucose <=> UDP-alpha-D-galactose (R00291, EC 5.1.3.2). Catalysed by UDP-glucose 4-epimerase: Sinme_0199, Sinme_4648.
(2) UDP-alpha-D-galactose <=> UDP-alpha-D-galactofuranose (R00505, EC 5.4.99.9). Catalysed by UDP-galactopyranose mutase: Sinme_5177.

CMP-KDO biosynthesis, ribulose-5P => CMP-KDO (module M00063, partly present):
(1) D-Ribulose 5-phosphate => D-Arabinose 5-phosphate. D-Arabinose 5-phosphate <=> D-Ribulose 5-phosphate (R01530, EC 5.3.1.13). Catalysed by arabinose-5-phosphate isomerase: Sinme_0215, Sinme_5202.
(2) D-Arabinose 5-phosphate => 3-Deoxy-D-manno-octulosonate 8-phosphate. 3-Deoxy-D-manno-octulosonate 8-phosphate + Orthophosphate <=> Phosphoenolpyruvate + D-Arabinose 5-phosphate + H2O (R03254, EC 2.5.1.55). Catalysed by 2-dehydro-3-deoxyphosphooctonate aldolase (KDO 8-P synthase): Sinme_1242.
(3) 3-Deoxy-D-manno-octulosonate 8-phosphate => 3-Deoxy-D-manno-octulosonate. Reaction R03350. No gene is listed for this step.
(4) 3-Deoxy-D-manno-octulosonate => CMP-3-deoxy-D-manno-octulosonate. CTP + 3-Deoxy-D-manno-octulosonate <=> Diphosphate + CMP-3-deoxy-D-manno-octulosonate (R03351, EC 2.7.7.38). Catalysed by 3-deoxy-manno-octulosonate cytidylyltransferase (CMP-KDO synthetase): Sinme_3550.

CDP-Tyv biosynthesis, Glc-1P => CDP-Par => CDP-Tyv (module M01029, partly present):
(1) D-Glucose 1-phosphate => CDP-glucose. CTP + D-Glucose 1-phosphate <=> Diphosphate + CDP-glucose (R00956, EC 2.7.7.33). Catalysed by glucose-1-phosphate cytidylyltransferase: Sinme_4481.
(2) CDP-glucose => CDP-4-dehydro-6-deoxy-D-glucose. CDP-glucose <=> CDP-4-dehydro-6-deoxy-D-glucose + H2O (R02426, EC 4.2.1.45). Catalysed by CDP-glucose 4,6-dehydratase: Sinme_4480.
(3) CDP-4-dehydro-6-deoxy-D-glucose => CDP-4-dehydro-3,6-dideoxy-D-glucose. Reaction R03391 or R03392. No gene is listed for this step.
(4) CDP-4-dehydro-3,6-dideoxy-D-glucose => CDP-3,6-dideoxy-D-glucose. Reaction R04265. No gene is listed for this step.
(5) CDP-3,6-dideoxy-D-glucose <=> CDP-3,6-dideoxy-D-mannose (R04266, EC 5.1.3.10). Catalysed by CDP-paratose 2-epimerase: Sinme_3929.

UDP-MurNAc biosynthesis, anhMurNAc => UDP-MurNAc (module M00996, partly present):
(1) 1,6-Anhydro-N-acetyl-beta-muramate => N-Acetylmuramic acid 6-phosphate. ATP + 1,6-Anhydro-N-acetyl-beta-muramate + H2O <=> ADP + N-Acetylmuramic acid 6-phosphate (R12755, EC 2.7.1.170). Catalysed by anhydro-N-acetylmuramic acid kinase: Sinme_1643.
(2) N-Acetylmuramic acid 6-phosphate => N-Acetylmuramate. Reaction R11785. No gene is listed for this step.
(3) N-Acetylmuramate => N-Acetylmuramic acid alpha-1-phosphate. N-Acetylmuramate + ATP <=> N-Acetylmuramic acid alpha-1-phosphate + ADP (R11024, EC 2.7.1.221). Catalysed by N-acetylmuramate 1-kinase: Sinme_3368.
(4) N-Acetylmuramic acid alpha-1-phosphate => UDP-N-acetylmuramate. N-Acetylmuramic acid alpha-1-phosphate + UTP <=> UDP-N-acetylmuramate + Diphosphate (R11025, EC 2.7.7.99). Catalysed by N-acetyl-alpha-D-muramate 1-phosphate uridylyltransferase: Sinme_3367.

Further reactions:
  UDP-N-acetyl-alpha-D-glucosamine => UDP-N-acetyl-2-amino-2-deoxy-D-glucuronate. UDP-N-acetyl-alpha-D-glucosamine + 2 NAD+ + H2O <=> UDP-N-acetyl-2-amino-2-deoxy-D-glucuronate + 2 NADH + 2 H+ (R00421, EC 1.1.1.136). Catalysed by UDP-N-acetyl-D-glucosamine dehydrogenase: Sinme_4943.
  D-Fructose 6-phosphate <=> D-Mannose 6-phosphate. D-Mannose 6-phosphate <=> D-Fructose 6-phosphate (R00772, EC 5.3.1.8). Catalysed by mannose-6-phosphate isomerase: Sinme_3035.
  UDP-glucuronate <=> UDP-D-galacturonate (R01385, EC 5.1.3.6). Catalysed by UDP-glucuronate 4-epimerase: Sinme_0877.
  D-Glucose 1-phosphate => ADP-glucose. ATP + D-Glucose 1-phosphate <=> Diphosphate + ADP-glucose (R00948, EC 2.7.7.27). Catalysed by glucose-1-phosphate adenylyltransferase: Sinme_2899.
  dTDP-6-deoxy-beta-L-talose <=> dTDP-L-rhamnose (R10279, EC 5.1.3.25). Catalysed by dTDP-L-rhamnose 4-epimerase: Sinme_3928.
  alpha-D-Glucose 6-phosphate <=> D-Fructose 6-phosphate (R13199, EC 5.3.1.9). Catalysed by glucose-6-phosphate isomerase: Sinme_0121.
  UDP-glucose => UDP-6-sulfoquinovose. UDP-glucose + Sulfite <=> UDP-6-sulfoquinovose + H2O (R05775, EC 3.13.1.1). Catalysed by UDP-sulfoquinovose synthase: Sinme_2800.
  UDP-L-arabinose <=> UDP-L-arabinofuranose (R09009, EC 5.4.99.9). Catalysed by UDP-galactopyranose mutase: Sinme_5177.
  N-Acetyl-D-glucosamine => N-Acetyl-alpha-D-glucosamine 1-phosphate. N-Acetyl-D-glucosamine + ATP <=> N-Acetyl-alpha-D-glucosamine 1-phosphate + ADP (R08968, EC 2.7.1.162, 2.7.1.-). Catalysed by N-acetylmuramate 1-kinase: Sinme_3368.
  D-Fructose => D-Fructose 6-phosphate. ATP + D-Fructose <=> ADP + D-Fructose 6-phosphate (R00760, EC 2.7.1.4). Catalysed by fructokinase: Sinme_0120, Sinme_3037.

Modules complete in this genome:
  UDP-Glc biosynthesis, Glc => UDP-Glc (M00549)
  dTDP-L-Rha biosynthesis, Glc-1P => dTDP-L-Rha (M00793)
  UDP-GlcNAc biosynthesis, prokaryotes, Fru-6P => UDP-GlcNAc (M00909)
  UDP-MurNAc biosynthesis, Fru-6P => UDP-MurNAc (M00995)
  UDP-Xyl/L-Ara biosynthesis, UDP-Glc => UDP-Xyl => UDP-L-Ala (M00997)
  UDP-GlcA/GalA biosynthesis, UDP-Glc => UDP-GlcA => UDP-GalA (M00999)
  UDP-Galf biosynthesis, UDP-Glc => UDP-Galf (M01004)
